transport in an organism or community that the file does not name
Subsystem of Model Exported from COBRA Toolbox (emilpaulitz/PCM), a genome-scale metabolic model of an organism or community that the file does not name. It holds 82 reactions and 5 genes.

reaction | equation | compartment | EC | gene rule | PMID
t_CLT | gamma-L-Glutamyl-L-cysteine [chloroplast] -> gamma-L-Glutamyl-L-cysteine [cytosol] | several | - | - | -
t_GA: glycolate transporter | Glycolate [chloroplast] <-> Glycolate [cytosol] + photorespiration exchange constraint [chloroplast] | several | - | - | -
t_Gl: glycerate transporter | Glycerate [chloroplast] <-> D-glycerate [cytosol] + photorespiration exchange constraint [chloroplast] | several | - | - | -
t_MEX | Maltose [chloroplast] -> Maltose [cytosol] | several | - | - | -
t_PPT | Orthophosphate [chloroplast] + Phosphoenolpyruvate [cytosol] <-> Orthophosphate [cytosol] + Phosphoenolpyruvate [chloroplast] | several | - | - | -
t_XPT_E4P | Orthophosphate [chloroplast] + D-Erythrose 4-phosphate [cytosol] -> Orthophosphate [cytosol] + Erythrose 4-phosphate [chloroplast] | several | - | - | -
t_XPT_R5P | Orthophosphate [chloroplast] + D-Ribulose 5-phosphate [cytosol] -> Orthophosphate [cytosol] + Ribulose 5-phosphate [chloroplast] | several | - | - | -
t_XPT_X5P | Orthophosphate [chloroplast] + D-Xylulose 5-phosphate [cytosol] -> Orthophosphate [cytosol] + Xylulose 5-phosphate [chloroplast] | several | - | - | -
t_pGlcT | Glucose [chloroplast] -> Glucose [cytosol] | several | - | - | -
Tr_AC1: AC diffusion | Acetate [cytosol] <-> Acetate [chloroplast] | several | - | - | -
Tr_BT11: Brittle1 protein transporter | Adenosine 5-monophosphate [chloroplast] -> Adenosine 5-monophosphate [cytosol] | several | - | - | -
Tr_NDT1: NAD transporter | Adenosine 5-monophosphate [chloroplast] + NAD+ [cytosol] <-> NAD+ [chloroplast] + Adenosine 5-monophosphate [cytosol] | several | - | - | -
Tr_BT12: Brittle1 protein transporter | Adenosine 5-diphosphate [chloroplast] -> Adenosine 5-diphosphate [cytosol] | several | - | - | -
t_NTT | Adenosine 5-triphosphate [cytosol] + Adenosine 5-diphosphate [chloroplast] <-> Adenosine 5-triphosphate [chloroplast] + Adenosine 5-diphosphate [cytosol] | several | - | - | -
Tr_BT13: Brittle1 protein transporter | Adenosine 5-triphosphate [chloroplast] -> Adenosine 5-triphosphate [cytosol] | several | - | - | -
Tr_Pi: Import Pi | 3 Adenosine 5-triphosphate [cytosol] + 3 H2O, water [cytosol] -> 3 Adenosine 5-diphosphate [cytosol] + Orthophosphate [chloroplast] + 2 Orthophosphate [cytosol] + 3 H+, proton [chloroplast] | several | - | - | -
Tr_NDT2: NAD transporter | Adenosine 5-diphosphate [chloroplast] + NAD+ [cytosol] <-> NAD+ [chloroplast] + Adenosine 5-diphosphate [cytosol] | several | - | - | -
Tr_H: transport, PC | H+, proton [cytosol] <-> H+, proton [chloroplast] | several | - | - | -
Tr_Pyr_H_hc | H+, proton [cytosol] + Pyruvate [cytosol] <-> Pyruvate [chloroplast] + H+, proton [chloroplast] | several | - | - | -
Tr_Pyr_Mal_hc | Pyruvate [chloroplast] + Malate [cytosol] <-> Malate [chloroplast] + Pyruvate [cytosol] | several | - | - | -
t_DiT1 | alpha-Ketoglutarate, 2-Oxoglutarate [cytosol] + Malate [chloroplast] -> alpha-Ketoglutarate, 2-Oxoglutarate [chloroplast] + Malate [cytosol] | several | - | - | -
t_DiT2 | Glutamate [chloroplast] + Malate [cytosol] -> Glutamate [cytosol] + Malate [chloroplast] | several | - | - | -
Tr_Glu2: Glu importer | Glutamate [cytosol] -> Glutamate [chloroplast] | several | - | - | -
t_DiT1b | Oxaloacetate [cytosol] + Malate [chloroplast] -> Oxaloacetate [chloroplast] + Malate [cytosol] | several | - | - | -
Tr_NTT: Nucleotide transporter | Adenosine 5-triphosphate [cytosol] + Adenosine 5-diphosphate [chloroplast] + Orthophosphate [chloroplast] -> Adenosine 5-triphosphate [chloroplast] + Adenosine 5-diphosphate [cytosol] + Orthophosphate [cytosol] | several | - | - | -
Tr_Cas_h: transport, CAs | N-Carbamoyl-L-aspartate [chloroplast] <-> N-Carbamoyl-L-aspartate [cytosol] | several | - | - | -
Tr_CMPh: transport, CMP | Cytidine 5-monophosphate [chloroplast] <-> Cytidine 5-monophosphate [cytosol] | several | - | - | -
Tr_CO2h: CO2 diffusion | CO2, carbon dioxide [cytosol] <-> CO2, carbon dioxide [chloroplast] | several | - | - | -
Tr_CoA_c1: transport, Coenzyme-A | CoA [cytosol] <-> CoA [chloroplast] | several | - | - | -
Tr_CTPh: transport, CTP | Cytidine triphosphate [cytosol] <-> Cytidine triphosphate [chloroplast] | several | - | - | -
Tr_Fum: Fum exporter | Fumarate [chloroplast] -> Fumarate [cytosol] | several | - | - | -
Tr_GDP: transport, GDP | Guanosine diphosphate [cytosol] <-> Guanosine diphosphate [chloroplast] | several | - | - | -
Tr_GPT1: G6P exporter | Orthophosphate [chloroplast] + beta-D-glucose 6-phosphate [cytosol] -> Orthophosphate [cytosol] + beta-D-glucose 6-phosphate [chloroplast] | several | - | - | -
Tr_GTP: transport, GTP | Guanosine triphosphate [cytosol] <-> Guanosine triphosphate [chloroplast] | several | - | - | -
Tr_H2Oh: H2O diffusion | H2O, water [cytosol] <-> H2O, water [chloroplast] | several | - | - | -
Tr_H2S1: H2S diffusion | Hydrosulfide [cytosol] <-> Hydrosulfide [chloroplast] | several | - | - | -
Tr_HCys: H-Cys exporter | Homocysteine [chloroplast] -> Homocysteine [cytosol] | several | - | - | -
Tr_MOB_c1: transport, MOB | 3-Methyl-2-oxobutanoate [chloroplast] <-> 3-Methyl-2-oxobutanoate [cytosol] | several | - | - | -
Tr_NAR: transport, NAR | Nicotinic acid ribonucleotide [chloroplast] <-> Nicotinic acid ribonucleotide [cytosol] | several | - | - | -
Tr_NDT3: NAD transporter | NAD+ [cytosol] <-> NAD+ [chloroplast] | several | - | - | -
Tr_NO2: NO2 transporter | Nitrite [cytosol] -> Nitrite [chloroplast] | several | - | - | -
Tr_O2h: O2 diffusion | O2, oxygen [cytosol] <-> O2, oxygen [chloroplast] | several | - | - | -
Tr_Phe2: Phe exporter | Phenylalanine [chloroplast] -> Phenylalanine [cytosol] | several | - | - | -
Tr_PLT5: Polyol transporter 5 | D-Ribose [cytosol] -> D-Ribose [chloroplast] | several | - | - | -
Tr_PRPP: PRPP exporter | 5-Phosphoribosyl 1-pyrophosphate [chloroplast] -> 5-Phosphoribosyl 1-pyrophosphate [cytosol] | several | - | - | -
Tr_Ser2: Ser exporter | Serine [chloroplast] -> Serine [cytosol] | several | - | - | -
Tr_SO4: SO4 diffusion | Sulfate [cytosol] <-> Sulfate [chloroplast] | several | - | - | -
Tr_TPT2: TP/Pi translocator | Orthophosphate [cytosol] + Glyceraldehyde 3-phosphate [chloroplast] <-> Orthophosphate [chloroplast] + Glyceraldehyde 3-phosphate [cytosol] | several | - | - | -
Tr_TPT3: TP/Pi translocator | Orthophosphate [cytosol] + Dihydroxyacetone phosphate [chloroplast] <-> Orthophosphate [chloroplast] + Dihydroxyacetone phosphate [cytosol] | several | - | - | -
Tr_Ura: transport, Uracil | H+, proton [cytosol] + Uracil [cytosol] -> H+, proton [chloroplast] + Uracil [chloroplast] | several | - | - | -
Tr_DHL_h: transport, dAD | (R)-N6-dihydrolipoyl-L-lysyl-(protein) [cytosol] <-> (R)-N6-dihydrolipoyl-L-lysyl-(protein) [chloroplast] | several | - | - | -
Tr_SA: transport, SA | Shikimate [chloroplast] <-> Shikimate [cytosol] | several | - | - | -
Tr_Lys2: Lys exporter | Lysine [chloroplast] -> Lysine [cytosol] | several | - | - | -
ABCAT_h1: ABC Acyl Transporter D family member 2, chloroplastic | [FA0705] CoA 16:0 [Palmitoyl-CoA] [outerChloroplastEnvelopeMembrane] -> [FA0705] CoA 16:0 [Palmitoyl-CoA] [cytosol] | several | - | - | -
ABCAT_h2: ABC Acyl Transporter D family member 2, chloroplastic | [FA0705] CoA 18:0 [Stearoyl-CoA] [outerChloroplastEnvelopeMembrane] -> [FA0705] CoA 18:0 [Stearoyl-CoA] [cytosol] | several | - | - | -
ABCAT_h3: ABC Acyl Transporter D family member 2, chloroplastic | [FA0705] CoA 18:1(9Z) [Oleoyl-CoA] [outerChloroplastEnvelopeMembrane] -> [FA0705] CoA 18:1(9Z) [Oleoyl-CoA] [cytosol] | several | - | - | -
FAX1_h1: protein FATTY ACID EXPORT 1, chloroplastic | [FA0101] FA 16:0 [chloroplast] -> [FA0101] FA 16:0 [outerChloroplastEnvelopeMembrane] | several | - | - | -
FAX1_h2: protein FATTY ACID EXPORT 1, chloroplastic | [FA0101] FA 18:0 [chloroplast] -> [FA0101] FA 18:0 [outerChloroplastEnvelopeMembrane] | several | - | - | -
FAX1_h3: Protein FATTY ACID EXPORT 1, chloroplastic | [FA0101] FA 18:1(9Z) [chloroplast] -> [FA0101] FA 18:1(9Z) [outerChloroplastEnvelopeMembrane] | several | - | - | -
Tr_GLE1: transport, PC | [GP0101] PC(16:0/18:2(9Z,12Z)) [cytosol] <-> [GP0101] PC(16:0/18:2(9Z,12Z)) [outerChloroplastEnvelopeMembrane] | several | - | - | -
Tr_GLE2: transport, PC | [GP0101] PC(18:1(9Z)_18:2(9Z,12Z)) [cytosol] <-> [GP0101] PC(18:1(9Z)_18:2(9Z,12Z)) [outerChloroplastEnvelopeMembrane] | several | - | - | -
Tr_GLE3: transport, PC | [GP0101] PC(18:2(9Z,12Z)/18:2(9Z,12Z)) [cytosol] <-> [GP0101] PC(18:2(9Z,12Z)/18:2(9Z,12Z)) [outerChloroplastEnvelopeMembrane] | several | - | - | -
Tr_TGD_1: transport, PA | [GP1001] PA(16:0/18:2(9Z,12Z)), eukaryotic [outerChloroplastEnvelopeMembrane] -> [GP1001] PA(16:0/18:2(9Z,12Z)), eukaryotic [chloroplastMembrane] | several | - | At1g19800 and At1g27695 and lcl_NC_052253.1_prot_XP_038692522.1_40 and At3g06960 and At3g20320 | -
Tr_TGD_3: transport, PA | [GP1001] PA(18:1(9Z)_18:2(9Z,12Z)) [outerChloroplastEnvelopeMembrane] -> [GP1001] PA(18:1(9Z)_18:2(9Z,12Z)) [chloroplastMembrane] | several | - | At1g19800 and At1g27695 and lcl_NC_052253.1_prot_XP_038692522.1_40 and At3g06960 and At3g20320 | -
Tr_TGD_2: transport, PA | [GP1001] PA(18:2(9Z,12Z)/18:2(9Z,12Z)) [outerChloroplastEnvelopeMembrane] -> [GP1001] PA(18:2(9Z,12Z)/18:2(9Z,12Z)) [chloroplastMembrane] | several | - | At1g19800 and At1g27695 and lcl_NC_052253.1_prot_XP_038692522.1_40 and At3g06960 and At3g20320 | -
ABCAT_h4: fatty acid binding proteins | [FA0705] CoA 18:2(9Z,12Z) [Linoleoyl-CoA] [chloroplastMembrane] -> [FA0705] CoA 18:2(9Z,12Z) [Linoleoyl-CoA] [cytosol] | several | - | - | -
ABCAT_h5: fatty acid binding proteins | [FA0705] CoA 18:3(9Z,12Z,15Z) [Linolenoyl-CoA] [chloroplastMembrane] -> [FA0705] CoA 18:3(9Z,12Z,15Z) [Linolenoyl-CoA] [cytosol] | several | - | - | -
Tr_beta-GG_c: transport, beta-GG | 3-beta-D-Galactosyl-sn-glycerol [chloroplast] <-> 3-beta-D-Galactosyl-sn-glycerol [cytosol] | several | - | - | -
Tr_OPDA_c1: transport, OPDA | [FA0201] FA 18:4;O [(15Z)-12-Oxophyto-10,15-dienoate] [chloroplastMembrane] <-> [FA0201] FA 18:4;O [(15Z)-12-Oxophyto-10,15-dienoate] [cytosol] | several | - | - | -
Tr_tRNA: transport, tRNA | tRNA(Glu) [cytosol] <-> tRNA(Glu) [chloroplast] | several | - | - | -
Tr_aMet_ahCys: adomet / adohcy exchange | S-Adenosylmethionine [chloroplast] + Adenosylhomocysteine [cytosol] <-> Adenosylhomocysteine [chloroplast] + S-Adenosylmethionine [cytosol] | several | - | - | -
Tr_nh4: Ammonia transporter | Ammonia [cytosol] -> Ammonia [chloroplast] | several | - | - | -
Tr_xanth: Xanthoxin transporter, precursor for ABA production | Xanthoxin [chloroplast] -> Xanthoxin [cytosol] | several | - | - | -
Tr_pABA: p-ABA transporter, precursor for THF production | 4-Aminobenzoate; p-ABA [chloroplast] -> 4-Aminobenzoate; p-ABA [cytosol] + THF biosynthesis ex-/import constraint [chloroplast] | several | - | - | -
Tr_THF | 5,6,7,8-Tetrahydrofolate [cytosol] + THF biosynthesis ex-/import constraint [chloroplast] <-> 5,6,7,8-Tetrahydrofolate [chloroplast] | several | - | - | -
Tr_tZrib: trans-zeatin riboside transporter, precursor for zeatin/cytokininin production | trans-Zeatin riboside [chloroplast] -> trans-Zeatin riboside [cytosol] | several | - | - | -
Tr_riboflav: riboflavin transporter | Riboflavin [chloroplast] -> Riboflavin [cytosol] | several | - | - | -
Tr_oxgl: 2-Oxoglutaramate transporter | 2-Oxoglutaramate [cytosol] -> 2-Oxoglutaramate [chloroplast] | several | - | - | -
Tr_oxsuc: 2-Oxosuccinamate transporter | 2-Oxosuccinamate [cytosol] -> 2-Oxosuccinamate [chloroplast] | several | - | - | -
tPT_DAP: t TPT DAP | Orthophosphate [cytosol] + Dihydroxyacetone phosphate [chloroplast] + 3-Phosphoglycerate [cytosol] -> Orthophosphate [chloroplast] + Dihydroxyacetone phosphate [cytosol] + 3-Phosphoglycerate [chloroplast] | several | - | - | -
Tr_TPT1: TP/Pi translocator | Orthophosphate [cytosol] + 3-Phosphoglycerate [chloroplast] <-> Orthophosphate [chloroplast] + 3-Phosphoglycerate [cytosol] | several | - | - | -
tPT_G3P: t TPT G3P | Orthophosphate [cytosol] + Glyceraldehyde 3-phosphate [chloroplast] + 3-Phosphoglycerate [cytosol] -> Orthophosphate [chloroplast] + Glyceraldehyde 3-phosphate [cytosol] + 3-Phosphoglycerate [chloroplast] | several | - | - | -